GCA_003269275.1 (dienerlab/2026_strain_course): bisabolene biosynthesis (engineered)
Organism: an organism or community that the file does not name
4 reactions and 2 genes.

1. Isopentenyl-diphosphate delta3-delta2-isomerase (rxn00830_c0), EC 5.3.3.2
   Isopentenyldiphosphate <=> DMAPP  (cytosol)
   Genes: QLTS01000001_1_109
   KEGG R01123; MetaNetX MNXR100796

2. Dimethylallyl-diphosphate:isopentenyl-diphosphate (rxn01213_c0), EC 2.5.1.1
   Isopentenyldiphosphate + DMAPP <=> PPi + H+ + Geranyldiphosphate  (cytosol)
   Genes: QLTS01000001_1_274
   KEGG R01658; MetaNetX MNXR97512

3. Geranyl-diphosphate:isopentenyl-diphosphate geranyltrans-transferase (rxn01466_c0), EC 2.5.1.10
   Isopentenyldiphosphate + Geranyldiphosphate => PPi + H+ + Farnesyldiphosphate  (cytosol)
   Genes: QLTS01000001_1_274
   KEGG R02003; MetaNetX MNXR99634

4. Isopentenyl phosphate isomerase (rxn13773_c0), EC 5.3.3.2
   Isopentenyl phosphate <=> DMAP  (cytosol)
   Genes: QLTS01000001_1_109